Gut microbiome atlas model msp_1365: Vitamin B6 metabolism
Organism: Megasphaera sp. UBA1696 (metagenomic species pangenome msp_1365)
7 reactions.
The model file names no subsystems; reactions are grouped by the subsystem or pathway that their identifiers have in BiGG, VMH, KEGG or MetaCyc, so a group may be only a fragment of its pathway.

- ATP + Pyridoxal → ADP + Pyridoxal phosphate in the cytosol. ATP:pyridoxal 5'-phosphotransferase (EC 2.7.1.35), no gene assigned.
- NADPH + H+ + Pyridoxal → NADP + Pyridoxol in the cytosol. Pyridoxine:NADP+ 4-oxidoreductase (EC 1.1.1.65), no gene assigned.
- ATP + Pyridoxol → ADP + Pyridoxine phosphate in the cytosol. ATP:pyridoxal 5'-phosphotransferase (EC 2.7.1.35), no gene assigned.
- ATP + PM → ADP + Pyridoxamine phosphate in the cytosol. ATP:pyridoxal 5'-phosphotransferase (EC 2.7.1.35), no gene assigned.
- 2-Oxoglutarate + 4-(Phosphonooxy)-threonine ⇌ L-Glutamate + 2-Oxo-3-hydroxy-4-phosphobutanoate in the cytosol. O-Phospho-4-hydroxy-L-threonine:2-oxoglutarate aminotransferase (EC 2.6.1.52), no gene assigned.
- NAD + 4-(Phosphonooxy)-threonine ⇌ NADH + H+ + 2-Amino-3-oxo-4-phosphonooxybutyrate in the cytosol. NAD-dependent threonine 4-phosphate dehydrogenase (EC 1.1.1.262), no gene assigned.
- H+ + 2-Amino-3-oxo-4-phosphonooxybutyrate → CO2 + 3-Amino-2-oxopropyl phosphate in the cytosol. rxn05116, no gene assigned.